One subsystem of AGORA2 Escherichia coli LCT EC59, a genome-scale metabolic model of Escherichia coli LCT EC59, version 2.01: 20 reactions and 17 genes.

1. 1-deoxy-D-xylulose 5-phosphate synthase, EC 4.1.3.37
   Glyceraldehyde 3-phosphate + H+ + Pyruvate => CO2 + 1-deoxy-D-xylulose 5-phosphate  (cytosol)
   Genes: 1258580.3.3098.peg
   MetaNetX MNXR55306

2. 1-deoxy-D-xylulose reductoisomerase, reversible, EC 1.1.1.267
   1-deoxy-D-xylulose 5-phosphate + H+ + NADPH <=> 2-C-methyl-D-erythritol 4-phosphate + NADP+  (cytosol)
   Genes: D836_RS0114510 or WP_000811913.1
   MetaNetX MNXR1818

3. 2-C-methyl-D-erythritol 4-phosphate cytidylyltransferase, EC 2.7.7.60
   2-C-methyl-D-erythritol 4-phosphate + CTP + H+ => 4-(cytidine 5-diphospho)-2-C-methyl-D-erythritol + Diphosphate  (cytosol)
   Genes: D836_RS0104440 or WP_000246149.1
   MetaNetX MNXR69431

4. 4-(cytidine 5-diphospho)-2-C-methyl-D-erythritol kinase, EC 2.7.1.148
   4-(cytidine 5-diphospho)-2-C-methyl-D-erythritol + ATP => 2-phospho-4-(cytidine 5-diphospho)-2-C-methyl-D-erythritol + ADP + H+  (cytosol)
   Genes: D836_RS0122645
   MetaNetX MNXR1102

5. 2-C-methyl-D-erythritol 2,4-cyclodiphosphate synthase, EC 4.6.1.12
   2-phospho-4-(cytidine 5-diphospho)-2-C-methyl-D-erythritol => 2-C-methyl-D-erythritol 2,4-cyclodiphosphate + CMP  (cytosol)
   Genes: WP_001219237.1 or D836_RS0104435
   MetaNetX MNXR3474

6. 2C-methyl-D-erythritol 2,4 cyclodiphosphate dehydratase, EC 1.17.7.1
   2-C-methyl-D-erythritol 2,4-cyclodiphosphate + NADH => 1-hydroxy-2-methyl-2-(E)-butenyl 4-diphosphate + H2O + NAD+  (cytosol)
   Genes: D836_RS0103500
   MetaNetX MNXR55700

7. 1-hydroxy-2-methyl-2-(E)-butenyl 4-diphosphate reductase (dmpp), EC 1.17.1.2
   1-hydroxy-2-methyl-2-(E)-butenyl 4-diphosphate + H+ + NADH => Dimethylallyl diphosphate + H2O + NAD+  (cytosol)
   Genes: D836_RS0113775 or WP_001166395.1
   MetaNetX MNXR68731

8. Dimethylallyl-diphosphate:aspulvinone-E dimethylallyltransferase
   Aspulvinone E + 2 Dimethylallyl diphosphate <=> Aspulvinone H + 2 Diphosphate  (cytosol)
   Genes: D836_RS0111755

9. 4-hydroxy-3-methylbut-2-enyl diphosphate reductase (NADP), reversible, EC 1.17.1.2
   1-hydroxy-2-methyl-2-(E)-butenyl 4-diphosphate + H+ + NADPH <=> Dimethylallyl diphosphate + H2O + NADP+  (cytosol)
   Genes: WP_001166395.1 or D836_RS0113775
   MetaNetX MNXR71767

10. dimethylallyl-diphosphate:leachianone-G 2-dimethylallyltransferase
   Dimethylallyl diphosphate + Leachianone G <=> Diphosphate + Sophoraflavanone G  (cytosol)
   Genes: D836_RS0112545

11. dimethylallyl-diphosphate:naringenin 8-dimethylallyltransferase
   Dimethylallyl diphosphate + Naringenin <=> Flavaprenin + Diphosphate  (cytosol)
   Genes: D836_RS0111155 or WP_001305044.1

12. 1-hydroxy-2-methyl-2-(E)-butenyl 4-diphosphate reductase (ipdp), EC 1.17.1.2
   1-hydroxy-2-methyl-2-(E)-butenyl 4-diphosphate + H+ + NADH => H2O + Isopentenyl diphosphate + NAD+  (cytosol)
   Genes: WP_001166395.1 or D836_RS0113775
   MetaNetX MNXR55660

13. geranylgeranyltranstransferase, EC 2.5.1.81
   2-trans,6-trans,10-trans-geranylgeranyl diphosphate(3-) + Isopentenyl diphosphate => all-trans-Pentaprenyl diphosphate + Diphosphate  (cytosol)
   Genes: D836_RS0107245
   MetaNetX MNXR71442

14. trans-pentaprenyltranstransferase, EC 2.5.1.90
   Isopentenyl diphosphate + all-trans-Pentaprenyl diphosphate => all-trans-Hexaprenyl diphosphate + Diphosphate  (cytosol)
   Genes: D836_RS0107245
   MetaNetX MNXR74519

15. trans-hexaprenyltranstransferase, EC 2.5.1.30
   all-trans-Hexaprenyl diphosphate + Isopentenyl diphosphate => all-trans-Heptaprenyl diphosphate + Diphosphate  (cytosol)
   Genes: D836_RS0107245
   MetaNetX MNXR69238

16. all-trans-Heptaprenyltransferase, EC 2.5.1.90
   all-trans-Heptaprenyl diphosphate + Isopentenyl diphosphate => all-trans-Octaprenyl diphosphate + Diphosphate  (cytosol)
   Genes: D836_RS0107245
   MetaNetX MNXR74518

17. prenyl transferase, EC 2.5.1.30
   Farnesyl diphosphate + 4 Isopentenyl diphosphate => all-trans-Heptaprenyl diphosphate + 4 Diphosphate  (cytosol)

18. isopentenyl-diphosphateNAD(P)+ oxidoreductase, EC 1.17.1.2
   1-hydroxy-2-methyl-2-(E)-butenyl 4-diphosphate + H+ + NADPH => H2O + Isopentenyl diphosphate + NADP+  (cytosol)
   Genes: WP_001166395.1 or D836_RS0113775
   MetaNetX MNXR57060

19. S-prenyl-L-cysteine:oxygen oxidoreductase
   H2O + O2 + Prenyl-L-cysteine => L-cysteine + Hydrogen peroxide + Prenal  (cytosol)
   Genes: WP_001443156.1

20. solanesyl-diphosphate:4-hydroxybenzoate nonaprenyltransferase
   4-hydroxybenzoate + all-trans-Nonaprenyl diphosphate; solanesyl diphosphate <=> Nonaprenyl-4-hydroxybenzoate + Diphosphate  (cytosol)
   Genes: D836_RS0111755

Genes: D836_RS0122645, D836_RS0111755, D836_RS0113775, WP_001166395.1, D836_RS0114510, WP_000811913.1, 1258580.3.3098.peg, D836_RS0107245, D836_RS0112545, D836_RS0103500, WP_001219237.1, D836_RS0104435, D836_RS0104440, WP_000246149.1, D836_RS0111155, WP_001305044.1, WP_001443156.1

Subsystem: Terpenoid backbone biosynthesis